Fatty acid oxidation in Homo sapiens (part 3 of 8)
Subsystem of ecModel_batch (SysBioChalmers/EnzymeConstrained_humanModels), a genome-scale metabolic model of Homo sapiens. It holds 1254 reactions and 59 genes.

365. Fatty Acid Beta Oxidation (C12->Ohc12), Mitochondrial (arm)
   FAD + H2O + lauroyl-CoA → pmet_FAOXC12C12OHm  (mitochondria)
   Genes: ACADM or ECHS1

366. Fatty Acid Beta Oxidation (C12->Ohc12), Mitochondrial (No1)
   1.4468e-05 prot_P11310 [extracellular] + pmet_FAOXC12C12OHm [mitochondria] → (S)-3-hydroxydodecanoyl-CoA [mitochondria] + FADH2 [mitochondria]
   Genes: ACADM

367. Fatty Acid Beta Oxidation (C12->Ohc12), Mitochondrial (No2)
   4.9017e-08 prot_P30084 [extracellular] + pmet_FAOXC12C12OHm [mitochondria] → (S)-3-hydroxydodecanoyl-CoA [mitochondria] + FADH2 [mitochondria]
   Genes: ECHS1

368. Trans-Dodec-2-Enoyl Coenzyme A Reductase (reversible) (No2)
   0.0016244 prot_Q9BV79 [extracellular] + pmet_r0638_REV [mitochondria] → lauroyl-CoA [mitochondria] + NADP+ [mitochondria]
   Genes: MECR

369. Trans-Dodec-2-Enoyl Coenzyme A Reductase (No2)
   2.9301e-06 prot_Q9BV79 [extracellular] + pmet_r0638 [mitochondria] → (2E)-dodecenoyl-CoA [mitochondria] + H+ [mitochondria] + NADPH [mitochondria]
   Genes: MECR

370. Fatty Acid Beta Oxidation (C14->C12), Mitochondrial (No2)
   2.3837e-06 prot_P40939 [extracellular] + pmet_FAOXC14C12m [mitochondria] → acetyl-CoA [mitochondria] + FADH2 [mitochondria] + H+ [mitochondria] + lauroyl-CoA [mitochondria] + NADH [mitochondria]
   Genes: HADHA

371. Fatty Acid Beta Oxidation (C14->C12), Mitochondrial (No3)
   1.8769e-05 prot_P55084 [extracellular] + pmet_FAOXC14C12m [mitochondria] → acetyl-CoA [mitochondria] + FADH2 [mitochondria] + H+ [mitochondria] + lauroyl-CoA [mitochondria] + NADH [mitochondria]
   Genes: HADHB

372. Fatty Acid Beta Oxidation (C14->C14Oh), Mitochondrial (arm)
   FAD + H2O + myristoyl-CoA → pmet_FAOXC14C14OHm  (mitochondria)
   Genes: ACADVL or HADHA

373. Fatty Acid Beta Oxidation (C14->C14Oh), Mitochondrial (No1)
   6.825e-06 prot_P49748 [extracellular] + pmet_FAOXC14C14OHm [mitochondria] → (S)-3-hydroxytetradecanoyl-CoA [mitochondria] + FADH2 [mitochondria]
   Genes: ACADVL

374. Fatty Acid Beta Oxidation (C14->C14Oh), Mitochondrial (No2)
   2.3837e-06 prot_P40939 [extracellular] + pmet_FAOXC14C14OHm [mitochondria] → (S)-3-hydroxytetradecanoyl-CoA [mitochondria] + FADH2 [mitochondria]
   Genes: HADHA

375. Carnitine Transferase (reversible) (No1)
   L-carnitine [mitochondria] + myristoyl-CoA [mitochondria] + 0.0057438 prot_P23786 [extracellular] → CoA [mitochondria] + tetradecenoylcarnitine(5) [mitochondria]
   Genes: CPT2

376. Carnitine Transferase (No1)
   CoA [mitochondria] + tetradecenoylcarnitine(5) [mitochondria] + 0.0057438 prot_P23786 [extracellular] → L-carnitine [mitochondria] + myristoyl-CoA [mitochondria]
   Genes: CPT2

377. Transport of Octadecenoyl Coenzyme A into Mitochondrial Matrix (reversible) (No1)
   L-carnitine [mitochondria] + oleoyl-CoA [mitochondria] + 0.0057438 prot_P23786 [extracellular] → CoA [mitochondria] + octadecenoylcarnitine(5) [mitochondria]
   Genes: CPT2

378. Transport of Octadecenoyl Coenzyme A into Mitochondrial Matrix (No1)
   CoA [mitochondria] + octadecenoylcarnitine(5) [mitochondria] + 0.0057438 prot_P23786 [extracellular] → L-carnitine [mitochondria] + oleoyl-CoA [mitochondria]
   Genes: CPT2

379. Carnitine Transferase (reversible) (No1)
   (2E)-octadecenoyl-CoA [mitochondria] + L-carnitine [mitochondria] + 0.0057438 prot_P23786 [extracellular] → (9E)-octadecenoylcarnitine [mitochondria] + CoA [mitochondria]
   Genes: CPT2

380. Carnitine Transferase (No1)
   (9E)-octadecenoylcarnitine [mitochondria] + CoA [mitochondria] + 0.0057438 prot_P23786 [extracellular] → (2E)-octadecenoyl-CoA [mitochondria] + L-carnitine [mitochondria]
   Genes: CPT2

381. Beta Oxidation Fatty Acid (arm)
   (2E)-octadecenoyl-CoA + 5 CoA + 4 FAD + 5 H2O + 5 NAD+ → pmet_FAOXC1811601m  (mitochondria)
   Genes: ACADM or ACADS

382. Beta Oxidation Fatty Acid (No1)
   1.4468e-05 prot_P11310 [extracellular] + pmet_FAOXC1811601m [mitochondria] → 5 acetyl-CoA [mitochondria] + 4 FADH2 [mitochondria] + 5 H+ [mitochondria] + 5 NADH [mitochondria] + octanoyl-CoA [mitochondria]
   Genes: ACADM

383. Beta Oxidation Fatty Acid (No2)
   6.825e-06 prot_P16219 [extracellular] + pmet_FAOXC1811601m [mitochondria] → 5 acetyl-CoA [mitochondria] + 4 FADH2 [mitochondria] + 5 H+ [mitochondria] + 5 NADH [mitochondria] + octanoyl-CoA [mitochondria]
   Genes: ACADS

384. Carnitine Transferase (reversible) (No1)
   L-carnitine [mitochondria] + linolenoyl-CoA [mitochondria] + 0.0057438 prot_P23786 [extracellular] → CoA [mitochondria] + Alpha-Linolenyl Carnitine [mitochondria]
   Genes: CPT2

385. Carnitine Transferase (No1)
   CoA [mitochondria] + Alpha-Linolenyl Carnitine [mitochondria] + 0.0057438 prot_P23786 [extracellular] → L-carnitine [mitochondria] + linolenoyl-CoA [mitochondria]
   Genes: CPT2

386. R Group Transport into the Mitochondria (reversible) (No1)
   L-carnitine [mitochondria] + R Total 2 Coenzyme A [mitochondria] + 0.0057438 prot_P23786 [extracellular] → CoA [mitochondria] + R Total 2 Carnitine [mitochondria]
   Genes: CPT2

387. R Group Transport into the Mitochondria (No1)
   CoA [mitochondria] + R Total 2 Carnitine [mitochondria] + 0.0057438 prot_P23786 [extracellular] → L-carnitine [mitochondria] + R Total 2 Coenzyme A [mitochondria]
   Genes: CPT2

388. R Group Transport into the Mitochondria (reversible) (No1)
   L-carnitine [mitochondria] + R Total 3 Coenzyme A [mitochondria] + 0.0057438 prot_P23786 [extracellular] → CoA [mitochondria] + R Total 3 Carnitine [mitochondria]
   Genes: CPT2

389. R Group Transport into the Mitochondria (No1)
   CoA [mitochondria] + R Total 3 Carnitine [mitochondria] + 0.0057438 prot_P23786 [extracellular] → L-carnitine [mitochondria] + R Total 3 Coenzyme A [mitochondria]
   Genes: CPT2

390. R Group Transport into the Mitochondria (reversible) (No1)
   L-carnitine [mitochondria] + R Total Coenzyme A [mitochondria] + 0.0057438 prot_P23786 [extracellular] → CoA [mitochondria] + R Total Carnitine [mitochondria]
   Genes: CPT2

391. R Group Transport into the Mitochondria (No1)
   CoA [mitochondria] + R Total Carnitine [mitochondria] + 0.0057438 prot_P23786 [extracellular] → L-carnitine [mitochondria] + R Total Coenzyme A [mitochondria]
   Genes: CPT2

392. Carnitine Transferase (reversible) (No1)
   L-carnitine [mitochondria] + (9Z,12Z,15Z,18Z,21Z)-tetracosapentaenoyl-CoA [mitochondria] + 0.0057438 prot_P23786 [extracellular] → CoA [mitochondria] + (9Z,12Z,15Z,18Z,21Z)-tetracosapentaenoylcarnitine [mitochondria]
   Genes: CPT2

393. Transport into the Mitochondria (Carnitine) (reversible)
   (9Z,12Z,15Z,18Z,21Z)-tetracosapentaenoylcarnitine [mitochondria] → (9Z,12Z,15Z,18Z,21Z)-tetracosapentaenoylcarnitine [cytosol]
   Genes: SLC25A20

394. Transport into the Mitochondria (Carnitine)
   (9Z,12Z,15Z,18Z,21Z)-tetracosapentaenoylcarnitine [cytosol] → (9Z,12Z,15Z,18Z,21Z)-tetracosapentaenoylcarnitine [mitochondria]
   Genes: SLC25A20

395. Carnitine Transferase (No1)
   CoA [mitochondria] + (9Z,12Z,15Z,18Z,21Z)-tetracosapentaenoylcarnitine [mitochondria] + 0.0057438 prot_P23786 [extracellular] → L-carnitine [mitochondria] + (9Z,12Z,15Z,18Z,21Z)-tetracosapentaenoyl-CoA [mitochondria]
   Genes: CPT2

396. Carnitine Transferase (reversible) (No1)
   L-carnitine [mitochondria] + (6Z,9Z,12Z,15Z,18Z)-tetracosapentaenoyl-CoA [mitochondria] + 0.0057438 prot_P23786 [extracellular] → CoA [mitochondria] + (6Z,9Z,12Z,15Z,18Z)-tetracosapentaenoylcarnitine [mitochondria]
   Genes: CPT2

397. Transport into the Mitochondria (Carnitine) (reversible), EC 3.6.1.15
   (6Z,9Z,12Z,15Z,18Z)-tetracosapentaenoylcarnitine [mitochondria] → (6Z,9Z,12Z,15Z,18Z)-tetracosapentaenoylcarnitine [cytosol]
   Genes: SLC25A20

398. Transport into the Mitochondria (Carnitine), EC 3.6.1.15
   (6Z,9Z,12Z,15Z,18Z)-tetracosapentaenoylcarnitine [cytosol] → (6Z,9Z,12Z,15Z,18Z)-tetracosapentaenoylcarnitine [mitochondria]
   Genes: SLC25A20

399. Carnitine Transferase (No1)
   CoA [mitochondria] + (6Z,9Z,12Z,15Z,18Z)-tetracosapentaenoylcarnitine [mitochondria] + 0.0057438 prot_P23786 [extracellular] → L-carnitine [mitochondria] + (6Z,9Z,12Z,15Z,18Z)-tetracosapentaenoyl-CoA [mitochondria]
   Genes: CPT2

400. Carnitine Transferase (reversible) (No1)
   L-carnitine [mitochondria] + (9Z,12Z,15Z,18Z)-tetracosatetraenoyl-CoA [mitochondria] + 0.0057438 prot_P23786 [extracellular] → CoA [mitochondria] + (9Z,12Z,15Z,18Z)-tetracosatetraenoylcarnitine [mitochondria]
   Genes: CPT2

401. Transport into the Mitochondria (Carnitine) (reversible)
   (9Z,12Z,15Z,18Z)-tetracosatetraenoylcarnitine [mitochondria] → (9Z,12Z,15Z,18Z)-tetracosatetraenoylcarnitine [cytosol]
   Genes: SLC25A20

402. Transport into the Mitochondria (Carnitine)
   (9Z,12Z,15Z,18Z)-tetracosatetraenoylcarnitine [cytosol] → (9Z,12Z,15Z,18Z)-tetracosatetraenoylcarnitine [mitochondria]
   Genes: SLC25A20

403. Carnitine Transferase (No1)
   CoA [mitochondria] + (9Z,12Z,15Z,18Z)-tetracosatetraenoylcarnitine [mitochondria] + 0.0057438 prot_P23786 [extracellular] → L-carnitine [mitochondria] + (9Z,12Z,15Z,18Z)-tetracosatetraenoyl-CoA [mitochondria]
   Genes: CPT2

404. Transport of 11-Octadecenoyl Carnitine into the Mitochondrial Matrix (reversible) (No1)
   L-carnitine [mitochondria] + 11-Octadecenoyl Coenzyme A [mitochondria] + 0.0057438 prot_P23786 [extracellular] → CoA [mitochondria] + 11-Octadecenoyl Carnitine [mitochondria]
   Genes: CPT2

405. Fatty Acid Beta Oxidation (C18:3->C16:3), Mitochondrial (arm)
   CoA + FAD + H2O + linolenoyl-CoA + NAD+ → pmet_FAOXC183C163m  (mitochondria)
   Genes: ACADVL or HADHA or HADHB

406. Fatty Acid Beta Oxidation (C18:3->C16:3), Mitochondrial (No1)
   6.825e-06 prot_P49748 [extracellular] + pmet_FAOXC183C163m [mitochondria] → acetyl-CoA [mitochondria] + FADH2 [mitochondria] + H+ [mitochondria] + NADH [mitochondria] + 7,10,13-Hexadecatrienoyl Coenzyme A [mitochondria]
   Genes: ACADVL

407. Hydrolysis of 7, 10, 13-Hexadecatrienoylcoa to 7, 10, 13-Hexadecatrienoic Acid (arm)
   H2O + 7,10,13-Hexadecatrienoyl Coenzyme A → pmet_HEXDTRm  (mitochondria)
   Genes: ACOT7 or ACOT8 or ACOT13 or ACOT2

408. Hydrolysis of 7, 10, 13-Hexadecatrienoylcoa to 7, 10, 13-Hexadecatrienoic Acid (No1)
   8.4175e-07 prot_O00154 [extracellular] + pmet_HEXDTRm [mitochondria] → CoA [mitochondria] + H+ [mitochondria] + (Z,Z,Z)-7,10,13-Hexadecatrienoic Acid [mitochondria]
   Genes: ACOT7

409. Hydrolysis of 7, 10, 13-Hexadecatrienoylcoa to 7, 10, 13-Hexadecatrienoic Acid (No2)
   1.5964e-07 prot_O14734 [extracellular] + pmet_HEXDTRm [mitochondria] → CoA [mitochondria] + H+ [mitochondria] + (Z,Z,Z)-7,10,13-Hexadecatrienoic Acid [mitochondria]
   Genes: ACOT8

410. Hydrolysis of 7, 10, 13-Hexadecatrienoylcoa to 7, 10, 13-Hexadecatrienoic Acid (No3)
   1.5964e-07 prot_Q9NPJ3 [extracellular] + pmet_HEXDTRm [mitochondria] → CoA [mitochondria] + H+ [mitochondria] + (Z,Z,Z)-7,10,13-Hexadecatrienoic Acid [mitochondria]
   Genes: ACOT13

411. Hydrolysis of 7, 10, 13-Hexadecatrienoylcoa to 7, 10, 13-Hexadecatrienoic Acid (No4)
   8.4175e-07 prot_P49753 [extracellular] + pmet_HEXDTRm [mitochondria] → CoA [mitochondria] + H+ [mitochondria] + (Z,Z,Z)-7,10,13-Hexadecatrienoic Acid [mitochondria]
   Genes: ACOT2

412. Fatty Acid Beta Oxidation (C18:3->C16:3), Mitochondrial (No2)
   2.3837e-06 prot_P40939 [extracellular] + pmet_FAOXC183C163m [mitochondria] → acetyl-CoA [mitochondria] + FADH2 [mitochondria] + H+ [mitochondria] + NADH [mitochondria] + 7,10,13-Hexadecatrienoyl Coenzyme A [mitochondria]
   Genes: HADHA

413. Fatty Acid Beta Oxidation (C18:3->C16:3), Mitochondrial (No3)
   1.8769e-05 prot_P55084 [extracellular] + pmet_FAOXC183C163m [mitochondria] → acetyl-CoA [mitochondria] + FADH2 [mitochondria] + H+ [mitochondria] + NADH [mitochondria] + 7,10,13-Hexadecatrienoyl Coenzyme A [mitochondria]
   Genes: HADHB

414. Beta Oxidation Fatty Acid (arm)
   5 CoA + 4 FAD + 5 H2O + 5 NAD+ + oleoyl-CoA → pmet_FAOXC1811603m  (mitochondria)
   Genes: ACADM or ACADS

415. Beta Oxidation Fatty Acid (No1)
   1.4468e-05 prot_P11310 [extracellular] + pmet_FAOXC1811603m [mitochondria] → 5 acetyl-CoA [mitochondria] + 4 FADH2 [mitochondria] + 5 H+ [mitochondria] + 5 NADH [mitochondria] + octanoyl-CoA [mitochondria]
   Genes: ACADM

416. Beta Oxidation Fatty Acid (No2)
   6.825e-06 prot_P16219 [extracellular] + pmet_FAOXC1811603m [mitochondria] → 5 acetyl-CoA [mitochondria] + 4 FADH2 [mitochondria] + 5 H+ [mitochondria] + 5 NADH [mitochondria] + octanoyl-CoA [mitochondria]
   Genes: ACADS

417. Trans-Tetradec-2-Enoyl Coenzyme A Reductase (reversible) (No2)
   0.0016244 prot_Q9BV79 [extracellular] + pmet_r0652_REV [mitochondria] → myristoyl-CoA [mitochondria] + NADP+ [mitochondria]
   Genes: MECR

418. Trans-Tetradec-2-Enoyl Coenzyme A Reductase (No2)
   2.9301e-06 prot_Q9BV79 [extracellular] + pmet_r0652 [mitochondria] → (2E)-tetradecenoyl-CoA [mitochondria] + H+ [mitochondria] + NADPH [mitochondria]
   Genes: MECR

419. Fatty Acid Beta Oxidation (C16->C14), Mitochondrial (No2)
   2.3837e-06 prot_P40939 [extracellular] + pmet_FAOXC16C14m [mitochondria] → acetyl-CoA [mitochondria] + FADH2 [mitochondria] + H+ [mitochondria] + myristoyl-CoA [mitochondria] + NADH [mitochondria]
   Genes: HADHA

420. Fatty Acid Beta Oxidation (C16->C14), Mitochondrial (No3)
   1.8769e-05 prot_P55084 [extracellular] + pmet_FAOXC16C14m [mitochondria] → acetyl-CoA [mitochondria] + FADH2 [mitochondria] + H+ [mitochondria] + myristoyl-CoA [mitochondria] + NADH [mitochondria]
   Genes: HADHB

421. Trans-Hexadec-2-Enoyl Coenzyme A Reductase (reversible) (No2)
   0.0016244 prot_Q9BV79 [extracellular] + pmet_r0309_REV [mitochondria] → NADP+ [mitochondria] + palmitoyl-CoA [mitochondria]
   Genes: MECR

422. Beta Oxidation Fatty Acid (arm)
   5 CoA + 4 FAD + 5 H2O + 5 NAD+ + 11-Octadecenoyl Coenzyme A → pmet_FAOXC1811602m  (mitochondria)
   Genes: ACADM or ACADS

423. Beta Oxidation Fatty Acid (No1)
   1.4468e-05 prot_P11310 [extracellular] + pmet_FAOXC1811602m [mitochondria] → 5 acetyl-CoA [mitochondria] + 4 FADH2 [mitochondria] + 5 H+ [mitochondria] + 5 NADH [mitochondria] + octanoyl-CoA [mitochondria]
   Genes: ACADM

424. Beta Oxidation Fatty Acid (No2)
   6.825e-06 prot_P16219 [extracellular] + pmet_FAOXC1811602m [mitochondria] → 5 acetyl-CoA [mitochondria] + 4 FADH2 [mitochondria] + 5 H+ [mitochondria] + 5 NADH [mitochondria] + octanoyl-CoA [mitochondria]
   Genes: ACADS

425. Fatty Acid Beta Oxidation (C18:1->C16:1), Mitochondrial (arm)
   CoA + FAD + H2O + NAD+ + 11-Octadecenoyl Coenzyme A → pmet_FAOXC181C161m  (mitochondria)
   Genes: ACADVL or HADHA or HADHB

426. Fatty Acid Beta Oxidation (C18:1->C16:1), Mitochondrial (No1)
   6.825e-06 prot_P49748 [extracellular] + pmet_FAOXC181C161m [mitochondria] → acetyl-CoA [mitochondria] + FADH2 [mitochondria] + H+ [mitochondria] + NADH [mitochondria] + palmitoleoyl-CoA [mitochondria]
   Genes: ACADVL

427. Beta Oxidation Fatty Acid (arm)
   4 CoA + 3 FAD + 4 H2O + 4 NAD+ + palmitoleoyl-CoA → pmet_FAOXC16180m  (mitochondria)
   Genes: ACADM or ACADS

428. Beta Oxidation Fatty Acid (No1)
   1.4468e-05 prot_P11310 [extracellular] + pmet_FAOXC16180m [mitochondria] → 4 acetyl-CoA [mitochondria] + 3 FADH2 [mitochondria] + 4 H+ [mitochondria] + 4 NADH [mitochondria] + octanoyl-CoA [mitochondria]
   Genes: ACADM

429. Beta Oxidation Fatty Acid (No2)
   6.825e-06 prot_P16219 [extracellular] + pmet_FAOXC16180m [mitochondria] → 4 acetyl-CoA [mitochondria] + 3 FADH2 [mitochondria] + 4 H+ [mitochondria] + 4 NADH [mitochondria] + octanoyl-CoA [mitochondria]
   Genes: ACADS

430. Fatty Acid Beta Oxidation (C16:1->C14:1), Mitochondrial (arm)
   CoA + FAD + H2O + NAD+ + palmitoleoyl-CoA → pmet_FAOXC161C141m  (mitochondria)
   Genes: ACADVL or HADHA or HADHB

431. Fatty Acid Beta Oxidation (C16:1->C14:1), Mitochondrial (No1)
   6.825e-06 prot_P49748 [extracellular] + pmet_FAOXC161C141m [mitochondria] → acetyl-CoA [mitochondria] + FADH2 [mitochondria] + H+ [mitochondria] + NADH [mitochondria] + 7-Tetradecenoyl Coenzyme A [mitochondria]
   Genes: ACADVL

432. Fatty Acid Beta Oxidation (C14:1->C12:1), Mitochondrial (arm)
   CoA + FAD + H2O + NAD+ + 7-Tetradecenoyl Coenzyme A → pmet_FAOXC141C121m  (mitochondria)
   Genes: ACADVL or HADHA or HADHB

433. Fatty Acid Beta Oxidation (C14:1->C12:1), Mitochondrial (No1)
   6.825e-06 prot_P49748 [extracellular] + pmet_FAOXC141C121m [mitochondria] → acetyl-CoA [mitochondria] + FADH2 [mitochondria] + H+ [mitochondria] + NADH [mitochondria] + 5-Dodecenoyl Coenzyme A [mitochondria]
   Genes: ACADVL

434. Fatty Acid Beta Oxidation (C12:1->C10:1), Mitochondrial (arm)
   CoA + FAD + H2O + NAD+ + 5-Dodecenoyl Coenzyme A → pmet_FAOXC121C101m  (mitochondria)
   Genes: ACADM or ECHS1 or HADH or ACAA2

435. Fatty Acid Beta Oxidation (C12:1->C10:1), Mitochondrial (No1)
   1.4468e-05 prot_P11310 [extracellular] + pmet_FAOXC121C101m [mitochondria] → acetyl-CoA [mitochondria] + FADH2 [mitochondria] + H+ [mitochondria] + NADH [mitochondria] + trans-3-decenoyl-CoA [mitochondria]
   Genes: ACADM

436. Fatty Acid Beta Oxidation (C12:1->C10:1), Mitochondrial (No2)
   4.9017e-08 prot_P30084 [extracellular] + pmet_FAOXC121C101m [mitochondria] → acetyl-CoA [mitochondria] + FADH2 [mitochondria] + H+ [mitochondria] + NADH [mitochondria] + trans-3-decenoyl-CoA [mitochondria]
   Genes: ECHS1

437. Fatty Acid Beta Oxidation (C12:1->C10:1), Mitochondrial (No3)
   1.5288e-07 prot_Q16836 [extracellular] + pmet_FAOXC121C101m [mitochondria] → acetyl-CoA [mitochondria] + FADH2 [mitochondria] + H+ [mitochondria] + NADH [mitochondria] + trans-3-decenoyl-CoA [mitochondria]
   Genes: HADH

438. Fatty Acid Beta Oxidation (C12:1->C10:1), Mitochondrial (No4)
   1.8769e-05 prot_P42765 [extracellular] + pmet_FAOXC121C101m [mitochondria] → acetyl-CoA [mitochondria] + FADH2 [mitochondria] + H+ [mitochondria] + NADH [mitochondria] + trans-3-decenoyl-CoA [mitochondria]
   Genes: ACAA2

439. Fatty Acid Beta Oxidation (C14:1->C12:1), Mitochondrial (No2)
   2.3837e-06 prot_P40939 [extracellular] + pmet_FAOXC141C121m [mitochondria] → acetyl-CoA [mitochondria] + FADH2 [mitochondria] + H+ [mitochondria] + NADH [mitochondria] + 5-Dodecenoyl Coenzyme A [mitochondria]
   Genes: HADHA

440. Fatty Acid Beta Oxidation (C14:1->C12:1), Mitochondrial (No3)
   1.8769e-05 prot_P55084 [extracellular] + pmet_FAOXC141C121m [mitochondria] → acetyl-CoA [mitochondria] + FADH2 [mitochondria] + H+ [mitochondria] + NADH [mitochondria] + 5-Dodecenoyl Coenzyme A [mitochondria]
   Genes: HADHB

441. Fatty Acid Beta Oxidation (C16:1->C14:1), Mitochondrial (No2)
   2.3837e-06 prot_P40939 [extracellular] + pmet_FAOXC161C141m [mitochondria] → acetyl-CoA [mitochondria] + FADH2 [mitochondria] + H+ [mitochondria] + NADH [mitochondria] + 7-Tetradecenoyl Coenzyme A [mitochondria]
   Genes: HADHA

442. Fatty Acid Beta Oxidation (C16:1->C14:1), Mitochondrial (No3)
   1.8769e-05 prot_P55084 [extracellular] + pmet_FAOXC161C141m [mitochondria] → acetyl-CoA [mitochondria] + FADH2 [mitochondria] + H+ [mitochondria] + NADH [mitochondria] + 7-Tetradecenoyl Coenzyme A [mitochondria]
   Genes: HADHB

443. Fatty Acid Beta Oxidation (C18:1->C16:1), Mitochondrial (No2)
   2.3837e-06 prot_P40939 [extracellular] + pmet_FAOXC181C161m [mitochondria] → acetyl-CoA [mitochondria] + FADH2 [mitochondria] + H+ [mitochondria] + NADH [mitochondria] + palmitoleoyl-CoA [mitochondria]
   Genes: HADHA

444. Fatty Acid Beta Oxidation (C18:1->C16:1), Mitochondrial (No3)
   1.8769e-05 prot_P55084 [extracellular] + pmet_FAOXC181C161m [mitochondria] → acetyl-CoA [mitochondria] + FADH2 [mitochondria] + H+ [mitochondria] + NADH [mitochondria] + palmitoleoyl-CoA [mitochondria]
   Genes: HADHB

445. Transport of 11-Octadecenoyl Carnitine into the Mitochondrial Matrix (No2)
   0.0057438 prot_Q8TCG5 [extracellular] + pmet_OCD11COACPT1 [cytosol] → CoA [cytosol] + 11-Octadecenoyl Carnitine [cytosol]
   Genes: CPT1C

446. Transport of 11-Octadecenoyl Carnitine into the Mitochondrial Matrix (No3)
   0.0057438 prot_Q92523 [extracellular] + pmet_OCD11COACPT1 [cytosol] → CoA [cytosol] + 11-Octadecenoyl Carnitine [cytosol]
   Genes: CPT1B

447. (3-Hydroxyisovalerylcoa->3-Hydroxyisovalerylcarnitine) (reversible) (No2)
   0.0057438 prot_Q8TCG5 [extracellular] + pmet_FAOXC5OHc_REV [cytosol] → L-carnitine [cytosol] + 3-Hydroxyisovaleryl Coenzyme A [cytosol]
   Genes: CPT1C

448. (3-Hydroxyisovalerylcoa->3-Hydroxyisovalerylcarnitine) (reversible) (No3)
   0.0057438 prot_Q92523 [extracellular] + pmet_FAOXC5OHc_REV [cytosol] → L-carnitine [cytosol] + 3-Hydroxyisovaleryl Coenzyme A [cytosol]
   Genes: CPT1B

449. (3-Hydroxyisovalerylcoa->3-Hydroxyisovalerylcarnitine) (No2)
   0.0057438 prot_Q8TCG5 [extracellular] + pmet_FAOXC5OHc [cytosol] → CoA [cytosol] + 3-Hydroxy-Isovaleryl Carnitine [cytosol]
   Genes: CPT1C

450. (3-Hydroxyisovalerylcoa->3-Hydroxyisovalerylcarnitine) (No3)
   0.0057438 prot_Q92523 [extracellular] + pmet_FAOXC5OHc [cytosol] → CoA [cytosol] + 3-Hydroxy-Isovaleryl Carnitine [cytosol]
   Genes: CPT1B

451. Production of Glutaryl Carnitine (reversible) (No2)
   0.0057438 prot_Q8TCG5 [extracellular] + pmet_FAOXC5C5DCc_REV [cytosol] → H+ [cytosol] + L-carnitine [cytosol] + glutaryl-CoA [cytosol]
   Genes: CPT1C

452. Production of Glutaryl Carnitine (reversible) (No3)
   0.0057438 prot_Q92523 [extracellular] + pmet_FAOXC5C5DCc_REV [cytosol] → H+ [cytosol] + L-carnitine [cytosol] + glutaryl-CoA [cytosol]
   Genes: CPT1B

453. Production of Glutaryl Carnitine (No2)
   0.0057438 prot_Q8TCG5 [extracellular] + pmet_FAOXC5C5DCc [cytosol] → CoA [cytosol] + Glutaryl Carnitine [cytosol]
   Genes: CPT1C

454. Production of Glutaryl Carnitine (No3)
   0.0057438 prot_Q92523 [extracellular] + pmet_FAOXC5C5DCc [cytosol] → CoA [cytosol] + Glutaryl Carnitine [cytosol]
   Genes: CPT1B

455. Succ->C4Dcc (reversible) (No2)
   0.0057438 prot_Q8TCG5 [extracellular] + pmet_FAOXC4C4DCc_REV [cytosol] → L-carnitine [cytosol] + succinyl-CoA [cytosol]
   Genes: CPT1C

456. Succ->C4Dcc (reversible) (No3)
   0.0057438 prot_Q92523 [extracellular] + pmet_FAOXC4C4DCc_REV [cytosol] → L-carnitine [cytosol] + succinyl-CoA [cytosol]
   Genes: CPT1B

457. Succ->C4Dcc (No2)
   0.0057438 prot_Q8TCG5 [extracellular] + pmet_FAOXC4C4DCc [cytosol] → CoA [cytosol] + Succinyl Carnitine [cytosol]
   Genes: CPT1C

458. Succ->C4Dcc (No3)
   0.0057438 prot_Q92523 [extracellular] + pmet_FAOXC4C4DCc [cytosol] → CoA [cytosol] + Succinyl Carnitine [cytosol]
   Genes: CPT1B

459. RE3148C (arm)
   (7Z,10Z,13Z,16Z)-docosatetraenoyl-CoA + malonyl-CoA → pmet_RE3148C  (cytosol)
   Genes: ELOVL5 or ELOVL4 or ELOVL6 or ELOVL2

460. RE3148C (No1)
   0.00010288 prot_Q9NYP7 [extracellular] + pmet_RE3148C [cytosol] → 3-oxo-tetracosa-9,12,15,18,21-all-cis-pentaenoyl-CoA [cytosol] + CO2 [cytosol] + CoA [cytosol] + H+ [cytosol]
   Genes: ELOVL5

461. RE3148C (No2)
   0.00010288 prot_Q9GZR5 [extracellular] + pmet_RE3148C [cytosol] → 3-oxo-tetracosa-9,12,15,18,21-all-cis-pentaenoyl-CoA [cytosol] + CO2 [cytosol] + CoA [cytosol] + H+ [cytosol]
   Genes: ELOVL4

462. RE3148C (No3)
   0.00010288 prot_Q9H5J4 [extracellular] + pmet_RE3148C [cytosol] → 3-oxo-tetracosa-9,12,15,18,21-all-cis-pentaenoyl-CoA [cytosol] + CO2 [cytosol] + CoA [cytosol] + H+ [cytosol]
   Genes: ELOVL6

463. RE3148C (No4)
   0.00010288 prot_Q9NXB9 [extracellular] + pmet_RE3148C [cytosol] → 3-oxo-tetracosa-9,12,15,18,21-all-cis-pentaenoyl-CoA [cytosol] + CO2 [cytosol] + CoA [cytosol] + H+ [cytosol]
   Genes: ELOVL2

464. Malonylcoa->Malonylcarnitine (reversible) (No2)
   0.0057438 prot_Q8TCG5 [extracellular] + pmet_FAOXC3DC_REV [cytosol] → L-carnitine [cytosol] + malonyl-CoA [cytosol]
   Genes: CPT1C

465. Malonylcoa->Malonylcarnitine (reversible) (No3)
   0.0057438 prot_Q92523 [extracellular] + pmet_FAOXC3DC_REV [cytosol] → L-carnitine [cytosol] + malonyl-CoA [cytosol]
   Genes: CPT1B

466. Malonylcoa->Malonylcarnitine (No2)
   0.0057438 prot_Q8TCG5 [extracellular] + pmet_FAOXC3DC [cytosol] → CoA [cytosol] + Malonyl Carnitine [cytosol]
   Genes: CPT1C

467. Malonylcoa->Malonylcarnitine (No3)
   0.0057438 prot_Q92523 [extracellular] + pmet_FAOXC3DC [cytosol] → CoA [cytosol] + Malonyl Carnitine [cytosol]
   Genes: CPT1B

468. Formation of Dodecanedioyl Carnitine (reversible) (No2)
   0.0057438 prot_Q8TCG5 [extracellular] + pmet_FAOXC12DCc_REV [cytosol] → L-carnitine [cytosol] + Dodecanedioyl Coenzyme A [cytosol]
   Genes: CPT1C

469. Formation of Dodecanedioyl Carnitine (reversible) (No3)
   0.0057438 prot_Q92523 [extracellular] + pmet_FAOXC12DCc_REV [cytosol] → L-carnitine [cytosol] + Dodecanedioyl Coenzyme A [cytosol]
   Genes: CPT1B

470. Formation of Dodecanedioyl Carnitine (No2)
   0.0057438 prot_Q8TCG5 [extracellular] + pmet_FAOXC12DCc [cytosol] → CoA [cytosol] + Dodecanedioyl Carnitine [cytosol]
   Genes: CPT1C

471. Formation of Dodecanedioyl Carnitine (No3)
   0.0057438 prot_Q92523 [extracellular] + pmet_FAOXC12DCc [cytosol] → CoA [cytosol] + Dodecanedioyl Carnitine [cytosol]
   Genes: CPT1B

472. Production of Adipoylcarnitine (reversible) (No2)
   0.0057438 prot_Q8TCG5 [extracellular] + pmet_C6DCc_REV [cytosol] → L-carnitine [cytosol] + Adipoyl Coenzyme A [cytosol]
   Genes: CPT1C

473. Production of Adipoylcarnitine (reversible) (No3)
   0.0057438 prot_Q92523 [extracellular] + pmet_C6DCc_REV [cytosol] → L-carnitine [cytosol] + Adipoyl Coenzyme A [cytosol]
   Genes: CPT1B

474. Production of Adipoylcarnitine (No2)
   0.0057438 prot_Q8TCG5 [extracellular] + pmet_C6DCc [cytosol] → CoA [cytosol] + Adipoyl Carnitine [cytosol]
   Genes: CPT1C

475. Production of Adipoylcarnitine (No3)
   0.0057438 prot_Q92523 [extracellular] + pmet_C6DCc [cytosol] → CoA [cytosol] + Adipoyl Carnitine [cytosol]
   Genes: CPT1B

476. Production of Hexanoylcarnitine (reversible) (No2)
   0.0057438 prot_Q8TCG5 [extracellular] + pmet_C60CPT1_REV [cytosol] → hexanoyl-CoA [cytosol] + L-carnitine [cytosol]
   Genes: CPT1C

477. Production of Hexanoylcarnitine (reversible) (No3)
   0.0057438 prot_Q92523 [extracellular] + pmet_C60CPT1_REV [cytosol] → hexanoyl-CoA [cytosol] + L-carnitine [cytosol]
   Genes: CPT1B

478. Production of Hexanoylcarnitine (No2)
   0.0057438 prot_Q8TCG5 [extracellular] + pmet_C60CPT1 [cytosol] → CoA [cytosol] + Hexanoyl Carnitine [cytosol]
   Genes: CPT1C

479. Production of Hexanoylcarnitine (No3)
   0.0057438 prot_Q92523 [extracellular] + pmet_C60CPT1 [cytosol] → CoA [cytosol] + Hexanoyl Carnitine [cytosol]
   Genes: CPT1B

480. Transport of 2-Methylcrotonoyl Coenzyme A into Cytosol (reversible)
   tiglyl-CoA [cytosol] → tiglyl-CoA [mitochondria]
   Genes: DBI

481. Transport of 2-Methylcrotonoyl Coenzyme A into Cytosol
   tiglyl-CoA [mitochondria] → tiglyl-CoA [cytosol]
   Genes: DBI

482. Production of Tiglylcarnitine (reversible) (No2)
   0.0057438 prot_Q8TCG5 [extracellular] + pmet_C51CPT1_REV [cytosol] → L-carnitine [cytosol] + tiglyl-CoA [cytosol]
   Genes: CPT1C

483. Production of Tiglylcarnitine (reversible) (No3)
   0.0057438 prot_Q92523 [extracellular] + pmet_C51CPT1_REV [cytosol] → L-carnitine [cytosol] + tiglyl-CoA [cytosol]
   Genes: CPT1B

484. Production of Tiglylcarnitine (No2)
   0.0057438 prot_Q8TCG5 [extracellular] + pmet_C51CPT1 [cytosol] → CoA [cytosol] + Tiglyl Carnitine [cytosol]
   Genes: CPT1C

485. Production of Tiglylcarnitine (No3)
   0.0057438 prot_Q92523 [extracellular] + pmet_C51CPT1 [cytosol] → CoA [cytosol] + Tiglyl Carnitine [cytosol]
   Genes: CPT1B

486. Production of 3-Hydroxybytyryl Carnitinec (reversible) (No2)
   0.0057438 prot_Q8TCG5 [extracellular] + pmet_C4OHc_REV [cytosol] → L-carnitine [cytosol] + (R)-3-hydroxybutanoyl-CoA [cytosol]
   Genes: CPT1C

487. Production of 3-Hydroxybytyryl Carnitinec (reversible) (No3)
   0.0057438 prot_Q92523 [extracellular] + pmet_C4OHc_REV [cytosol] → L-carnitine [cytosol] + (R)-3-hydroxybutanoyl-CoA [cytosol]
   Genes: CPT1B

488. Production of 3-Hydroxybytyryl Carnitinec (No2)
   0.0057438 prot_Q8TCG5 [extracellular] + pmet_C4OHc [cytosol] → CoA [cytosol] + 3-Hydroxy Butyryl Carnitine [cytosol]
   Genes: CPT1C

489. Production of 3-Hydroxybytyryl Carnitinec (No3)
   0.0057438 prot_Q92523 [extracellular] + pmet_C4OHc [cytosol] → CoA [cytosol] + 3-Hydroxy Butyryl Carnitine [cytosol]
   Genes: CPT1B

490. Production of 3-Hydroxyoctadecanoylcarnitine (reversible) (No2)
   0.0057438 prot_Q8TCG5 [extracellular] + pmet_C18OHc_REV [cytosol] → L-carnitine [cytosol] + (S)-3-Hydroxyoctadecanoyl Coenzyme A [cytosol]
   Genes: CPT1C

491. Production of 3-Hydroxyoctadecanoylcarnitine (reversible) (No3)
   0.0057438 prot_Q92523 [extracellular] + pmet_C18OHc_REV [cytosol] → L-carnitine [cytosol] + (S)-3-Hydroxyoctadecanoyl Coenzyme A [cytosol]
   Genes: CPT1B

492. Production of 3-Hydroxyoctadecanoylcarnitine (No2)
   0.0057438 prot_Q8TCG5 [extracellular] + pmet_C18OHc [cytosol] → CoA [cytosol] + 3-Hydroxyoctadecanoyl Carnitine [cytosol]
   Genes: CPT1C

493. Production of 3-Hydroxyoctadecanoylcarnitine (No3)
   0.0057438 prot_Q92523 [extracellular] + pmet_C18OHc [cytosol] → CoA [cytosol] + 3-Hydroxyoctadecanoyl Carnitine [cytosol]
   Genes: CPT1B

494. Production of 3-Hydroxyoctadecadienoylcarnitine (reversible) (No2)
   0.0057438 prot_Q8TCG5 [extracellular] + pmet_C182OHc_REV [cytosol] → L-carnitine [cytosol] + 3-Hydroxyoctadecadienoyl Coenzyme A [cytosol]
   Genes: CPT1C

495. Production of 3-Hydroxyoctadecadienoylcarnitine (reversible) (No3)
   0.0057438 prot_Q92523 [extracellular] + pmet_C182OHc_REV [cytosol] → L-carnitine [cytosol] + 3-Hydroxyoctadecadienoyl Coenzyme A [cytosol]
   Genes: CPT1B

496. Production of 3-Hydroxyoctadecadienoylcarnitine (No2)
   0.0057438 prot_Q8TCG5 [extracellular] + pmet_C182OHc [cytosol] → CoA [cytosol] + 3-Hydroxyoctadecadienoylcarnitine [cytosol]
   Genes: CPT1C

497. Production of 3-Hydroxyoctadecadienoylcarnitine (No3)
   0.0057438 prot_Q92523 [extracellular] + pmet_C182OHc [cytosol] → CoA [cytosol] + 3-Hydroxyoctadecadienoylcarnitine [cytosol]
   Genes: CPT1B

498. Production of 3-Hydroxyhexadecanoylcarnitinec (reversible) (No2)
   0.0057438 prot_Q8TCG5 [extracellular] + pmet_C16OHc_REV [cytosol] → L-carnitine [cytosol] + 3-Hydroxyhexadecanoyl Coenzyme A [cytosol]
   Genes: CPT1C

499. Production of 3-Hydroxyhexadecanoylcarnitinec (reversible) (No3)
   0.0057438 prot_Q92523 [extracellular] + pmet_C16OHc_REV [cytosol] → L-carnitine [cytosol] + 3-Hydroxyhexadecanoyl Coenzyme A [cytosol]
   Genes: CPT1B

500. Production of 3-Hydroxyhexadecanoylcarnitinec (No2)
   0.0057438 prot_Q8TCG5 [extracellular] + pmet_C16OHc [cytosol] → CoA [cytosol] + 3-Hydroxyhexadecanoylcarnitine [cytosol]
   Genes: CPT1C

501. Production of 3-Hydroxyhexadecanoylcarnitinec (No3)
   0.0057438 prot_Q92523 [extracellular] + pmet_C16OHc [cytosol] → CoA [cytosol] + 3-Hydroxyhexadecanoylcarnitine [cytosol]
   Genes: CPT1B

502. Production of Suberylcarnitine (reversible) (No2)
   0.0057438 prot_Q8TCG5 [extracellular] + pmet_C8DCc_REV [cytosol] → L-carnitine [cytosol] + Suberyl Coenzyme A [cytosol]
   Genes: CPT1C

503. Production of Suberylcarnitine (reversible) (No3)
   0.0057438 prot_Q92523 [extracellular] + pmet_C8DCc_REV [cytosol] → L-carnitine [cytosol] + Suberyl Coenzyme A [cytosol]
   Genes: CPT1B

504. Beta Oxidation of Long Chain Fatty Acid (arm)
   4 CoA + 4 H2O + 4 NAD+ + 4 O2 + palmitoyl-CoA → pmet_FAOXC16080x  (peroxisome)
   Genes: ACAA1 or EHHADH or HSD17B4 or ACOX1

505. Beta Oxidation of Long Chain Fatty Acid (No1)
   1.8769e-05 prot_P09110 [extracellular] + pmet_FAOXC16080x [peroxisome] → 4 acetyl-CoA [peroxisome] + 4 H+ [peroxisome] + 4 H2O2 [peroxisome] + 4 NADH [peroxisome] + octanoyl-CoA [peroxisome]
   Genes: ACAA1

506. Fatty Acid Beta Oxidation (C8->C6), Peroxisomal (arm)
   CoA + H2O + NAD+ + O2 + octanoyl-CoA → pmet_FAOXC8C6x  (peroxisome)
   Genes: ACAA1 or EHHADH or HSD17B4 or ACOX1

507. Fatty Acid Beta Oxidation (C8->C6), Peroxisomal (No1)
   1.8769e-05 prot_P09110 [extracellular] + pmet_FAOXC8C6x [peroxisome] → acetyl-CoA [peroxisome] + H+ [peroxisome] + H2O2 [peroxisome] + hexanoyl-CoA [peroxisome] + NADH [peroxisome]
   Genes: ACAA1

508. Fatty Acid Beta Oxidation (C6->C4), Peroxisomal (arm)
   CoA + H2O + hexanoyl-CoA + NAD+ + O2 → pmet_FAOXC6C4x  (peroxisome)
   Genes: ACAA1 or EHHADH or HSD17B4 or ACOX1

509. Fatty Acid Beta Oxidation (C6->C4), Peroxisomal (No1)
   1.8769e-05 prot_P09110 [extracellular] + pmet_FAOXC6C4x [peroxisome] → acetyl-CoA [peroxisome] + butyryl-CoA [peroxisome] + H+ [peroxisome] + H2O2 [peroxisome] + NADH [peroxisome]
   Genes: ACAA1

510. Fatty Acid Beta Oxidation (C6->C4), Peroxisomal (No2)
   1.5288e-07 prot_Q08426 [extracellular] + pmet_FAOXC6C4x [peroxisome] → acetyl-CoA [peroxisome] + butyryl-CoA [peroxisome] + H+ [peroxisome] + H2O2 [peroxisome] + NADH [peroxisome]
   Genes: EHHADH

511. Fatty Acid Beta Oxidation (C6->C4), Peroxisomal (No3)
   1.4172e-06 prot_P51659 [extracellular] + pmet_FAOXC6C4x [peroxisome] → acetyl-CoA [peroxisome] + butyryl-CoA [peroxisome] + H+ [peroxisome] + H2O2 [peroxisome] + NADH [peroxisome]
   Genes: HSD17B4

512. Fatty Acid Beta Oxidation (C6->C4), Peroxisomal (No4)
   0.0031211 prot_Q15067 [extracellular] + pmet_FAOXC6C4x [peroxisome] → acetyl-CoA [peroxisome] + butyryl-CoA [peroxisome] + H+ [peroxisome] + H2O2 [peroxisome] + NADH [peroxisome]
   Genes: ACOX1

513. Fatty Acid Beta Oxidation (C8->C6), Peroxisomal (No2)
   1.5288e-07 prot_Q08426 [extracellular] + pmet_FAOXC8C6x [peroxisome] → acetyl-CoA [peroxisome] + H+ [peroxisome] + H2O2 [peroxisome] + hexanoyl-CoA [peroxisome] + NADH [peroxisome]
   Genes: EHHADH

514. Fatty Acid Beta Oxidation (C8->C6), Peroxisomal (No3)
   1.4172e-06 prot_P51659 [extracellular] + pmet_FAOXC8C6x [peroxisome] → acetyl-CoA [peroxisome] + H+ [peroxisome] + H2O2 [peroxisome] + hexanoyl-CoA [peroxisome] + NADH [peroxisome]
   Genes: HSD17B4

515. Fatty Acid Beta Oxidation (C8->C6), Peroxisomal (No4)
   8.0051e-05 prot_Q15067 [extracellular] + pmet_FAOXC8C6x [peroxisome] → acetyl-CoA [peroxisome] + H+ [peroxisome] + H2O2 [peroxisome] + hexanoyl-CoA [peroxisome] + NADH [peroxisome]
   Genes: ACOX1

516. Beta Oxidation of Long Chain Fatty Acid (No2)
   6.1151e-07 prot_Q08426 [extracellular] + pmet_FAOXC16080x [peroxisome] → 4 acetyl-CoA [peroxisome] + 4 H+ [peroxisome] + 4 H2O2 [peroxisome] + 4 NADH [peroxisome] + octanoyl-CoA [peroxisome]
   Genes: EHHADH

517. Beta Oxidation of Long Chain Fatty Acid (No3)
   1.4172e-06 prot_P51659 [extracellular] + pmet_FAOXC16080x [peroxisome] → 4 acetyl-CoA [peroxisome] + 4 H+ [peroxisome] + 4 H2O2 [peroxisome] + 4 NADH [peroxisome] + octanoyl-CoA [peroxisome]
   Genes: HSD17B4

518. Beta Oxidation of Long Chain Fatty Acid (No4)
   3.5613e-06 prot_Q15067 [extracellular] + pmet_FAOXC16080x [peroxisome] → 4 acetyl-CoA [peroxisome] + 4 H+ [peroxisome] + 4 H2O2 [peroxisome] + 4 NADH [peroxisome] + octanoyl-CoA [peroxisome]
   Genes: ACOX1